1338.85 (emmamglass/PATHGENN): Phenylalanine, tyrosine and tryptophan biosynthesis
Organism: Streptococcus intermedius
18 reactions and 19 genes.
The model file names no subsystems; reactions are grouped by the subsystem or pathway that their identifiers have in BiGG, VMH, KEGG or MetaCyc, so a group may be only a fragment of its pathway.
Gene identifiers with a prefix, such as fcn:FN3523_0175, appear to be sequence matches in KEGG and can belong to other species.

1. L-Arogenate hydro-lyase (decarboxylating) (rxn19253_c), EC 4.2.1.51, 4.2.1.91
   Pretyrosine + H+ → L-Phenylalanine + H2O + CO2  (cytosol)
   Genes: fcn:FN3523_0175 or fva:FV113G1_16900 or sie:SCIM_0625 or ful:C4N20_13790

2. (1S,2R)-1-C-(Indol-3-Yl)Glycerol 3-Phosphate D-Glyceraldehyde-3-Phosphate-Lyase (rxn33281_c), EC 4.1.2.8, 4.2.1.20
   Indoleglycerol phosphate ⇌ indol + Glyceraldehyde3-phosphate  (cytosol)
   Genes: abao:BEQ56_01150

3. L-Serine hydro-lyase (adding indoleglycerol-phosphate) (rxn30979_c), EC 4.2.1.122, 4.2.1.20
   L-Serine + indol → L-Tryptophan + H2O  (cytosol)
   Genes: abao:BEQ56_01150

4. L-arogenate:2-oxoglutarate aminotransferase (rxn37694_c), EC 2.6.1.57, 2.6.1.78
   Oxaloacetate + Pretyrosine ⇌ L-Aspartate + Prephenate  (cytosol)
   Genes: mdv:C5Q96_00430

5. Prephenate Dehydratase (rxn33346_c), EC 4.2.1.51, 4.2.1.91
   Prephenate + H+ → Phenylpyruvate + H2O + CO2  (cytosol)
   Genes: fcn:FN3523_0175 or fva:FV113G1_16900 or sie:SCIM_0625 or ful:C4N20_13790

6. Prephenate Dehydrogenase (rxn33078_c), EC 1.3.1.12
   NAD + Prephenate → NADH + CO2 + p-hydroxyphenylpyruvate  (cytosol)
   Genes: sib:SIR_1009

7. Shikimate 5-Dehydrogenase (rxn27110_c), EC 1.1.1.25, 1.1.1.282
   Shikimate + NADP ⇌ NADPH + H+ + 3-Dehydroshikimate  (cytosol)
   Genes: puv:PUV_21100 or sib:SIR_1014

8. 3-DEHYDROQUINATE-DEHYDRATASE-RXN (rxn30580_c), EC 4.2.1.10
   5-Dehydroquinate ⇌ 3-Dehydroshikimate + H2O  (cytosol)
   Genes: sie:SCIM_0615 or puv:PUV_21100

9. Dahpsyn-Rxn.N (rxn38069_c), EC 2.5.1.54, 4.1.2.15
   H2O + Phosphoenolpyruvate + D-Erythrose4-phosphate → Phosphate + DAHP  (cytosol)
   Genes: siu:SII_1469

10. 3-Dehydroquinate-Synthase-Rxn.D (rxn32559_c), EC 4.2.3.4
   DAHP → 5-Dehydroquinate + Phosphate  (cytosol)
   Genes: sib:SIR_1013

11. ATP:shikimate 3-phosphotransferase (rxn38710_c), EC 2.7.1.71
   ATP + Shikimate ⇌ ADP + H+ + 3-phosphoshikimate  (cytosol)
   Genes: siu:SII_1025

12. 3-Phosphoshikimate 1-Carboxyvinyltransferase (rxn33166_c), EC 2.5.1.19
   3-phosphoshikimate + Phosphoenolpyruvate → 5-O--1-Carboxyvinyl-3-phosphoshikimate + Phosphate  (cytosol)
   Genes: siu:SII_1026

13. Chorismate Synthase (rxn32460_c), EC 4.2.3.5
   5-O--1-Carboxyvinyl-3-phosphoshikimate → Phosphate + Chorismate  (cytosol)
   Genes: siu:SII_1031

14. ANS (rxn38043_c), EC 4.1.3.27
   Chorismate + L-Glutamine → Anthranilate + Pyruvate + L-Glutamate + H+  (cytosol)
   Genes: bba:Bd0234

15. ANPRT (rxn38274_c), EC 2.4.2.18
   Anthranilate + PRPP → N-5-phosphoribosyl-anthranilate + PPi + H+  (cytosol)
   Genes: daa:AKL17_1428

16. Pra Isomerase (rxn28082_c), EC 5.3.1.24
   N-5-phosphoribosyl-anthranilate ⇌ 1-(2-carboxyphenylamino)-1-deoxyribulose 5-phosphate  (cytosol)
   Genes: llj:LG36_0914

17. Chorismate Pyruvate-Lyase (Amino-Accepting; Anthranilate-Forming) (rxn32242_c), EC 4.1.3.27
   NH3 + Chorismate → H2O + Pyruvate + H+ + Anthranilate  (cytosol)
   Genes: bba:Bd0234

18. Chorismate Mutase (rxn33299_c), EC 5.4.99.5
   Chorismate → Prephenate  (cytosol)
   Genes: siu:SII_0915

Genes: sib:SIR_1013, fcn:FN3523_0175, fva:FV113G1_16900, sie:SCIM_0625, ful:C4N20_13790, siu:SII_1026, abao:BEQ56_01150, mdv:C5Q96_00430, bba:Bd0234, sie:SCIM_0615, puv:PUV_21100, sib:SIR_1014, sib:SIR_1009, siu:SII_1031, siu:SII_1469, siu:SII_0915, daa:AKL17_1428, llj:LG36_0914, siu:SII_1025